Model Exported from COBRA Toolbox (emilpaulitz/PCM): MetaCyc:polyisoprenoid biosynthesis
Organism: an organism or community that the file does not name
3 reactions and 4 genes.

- [PR0101] Isopentenyl_diphosphate + Geranyl_diphosphate + 18.318 prot_G00722 => Diphosphate, Pyrophosphate + [PR010301] trans_trans-Farnesyl_diphosphate in the chloroplast. (2E,6E)-farnesyl diphosphate synthase (EC 2.5.1.10), encoded by ATZin9_3G23590.
- [PR0101] Isopentenyl_diphosphate + Geranyl_diphosphate + 18.3203 prot_G00766 => Diphosphate, Pyrophosphate + [PR010301] trans_trans-Farnesyl_diphosphate in the chloroplast. (2E,6E)-farnesyl diphosphate synthase (EC 2.5.1.10), encoded by ATZin9_3G23620.
- [PR0101] Isopentenyl_diphosphate + Geranyl_diphosphate + 18.9796 prot_G01057 + 16.627 prot_G01085 => Diphosphate, Pyrophosphate + [PR010301] trans_trans-Farnesyl_diphosphate in the chloroplast. (2E,6E)-farnesyl diphosphate synthase (EC 2.5.1.10), encoded by ATZin9_4G44120 and ATZin9_4G45740.

Genes: ATZin9_3G23590, ATZin9_3G23620, ATZin9_4G44120, ATZin9_4G45740